ArabidopsisCoreModel (emilpaulitz/PCM): genome-scale metabolic model of Arabidopsis thaliana (continued)
- Starch and sucrose metabolism,MetaCyc:glucose and glucose-1-phosphate degradation,MetaCyc:sucrose biosynthesis II,MetaCyc:D-galactose degradation I (Leloir pathway),MetaCyc:GDP-alpha-D-glucose biosynthesis,MetaCyc:dTDP-beta-L-rhamnose biosynthesis,MetaCyc:UDP-alpha-D-glucose biosynthesis,MetaCyc:starch biosynthesis,MetaCyc:sucrose degradation II (sucrose synthase),Starch and sucrose metabolism: 1, 1
- Water-water cycle,MetaCyc:ascorbate glutathione cycle: 1, 2
- Nitrogen metabolism,MetaCyc:cyanate degradation,MetaCyc:CO2 fixation into oxaloacetate (anaplerotic): 1, 3
- MetaCyc:L-phenylalanine biosynthesis II,Phenylalanine, tyrosine and tryptophan biosynthesis: 1, 6
- Valine, leucine and isoleucine biosynthesis,: 1, 1
- sulfur assimilation,MetaCyc:assimilatory sulfate reduction II: 1, 3
- sulfur assimilation,MetaCyc:sulfate activation for sulfonation,MetaCyc:assimilatory sulfate reduction II,MetaCyc:assimilatory sulfate reduction IV: 1, 4
- UMP synthesis,Arginine and proline metabolism,MetaCyc:L-arginine biosynthesis II (acetyl cycle),MetaCyc:UMP biosynthesis I,MetaCyc:L-arginine biosynthesis I (via L-ornithine),MetaCyc:ornithine-citrulline shuttle: 1, 2
- IMP synthesis,MetaCyc:5-aminoimidazole ribonucleotide biosynthesis I,Thiamine metabolism: 1, 1
- glutamine synthesis,MetaCyc:ammonia assimilation cycle I,MetaCyc:L-arginine biosynthesis II (acetyl cycle),MetaCyc:glutamate-glutamine shuttle,MetaCyc:L-glutamine biosynthesis I,MetaCyc:Inorganic Nitrogen Assimilation,MetaCyc:ornithine-citrulline shuttle,MetaCyc:ammonia assimilation cycle II: 1, 6
- Cysteine and methionine metabolism,MetaCyc:L-methionine biosynthesis II,MetaCyc:L-threonine biosynthesis,Glycine, serine and threonine metabolism: 1, 1
- Purine metabolism,MetaCyc:adenosine ribonucleotides de novo biosynthesis: 1, 1
- THF recycling,: 1, 1
- NADP synthesis,MetaCyc:NADP biosynthesis,MetaCyc:NAD(P)/NADPH interconversion: 1, 1
- nitrate assimilation,MetaCyc:nitrate reduction II (assimilatory): 1, 1
- starch synthesis,Starch and sucrose metabolism,MetaCyc:glucose and glucose-1-phosphate degradation,MetaCyc:sucrose biosynthesis II,MetaCyc:D-galactose degradation I (Leloir pathway),MetaCyc:GDP-alpha-D-glucose biosynthesis,MetaCyc:dTDP-beta-L-rhamnose biosynthesis,MetaCyc:UDP-alpha-D-glucose biosynthesis,MetaCyc:starch biosynthesis,MetaCyc:sucrose degradation II (sucrose synthase),Starch and sucrose metabolism: 1, 3
- pyrophosphate recycling,: 1, 1
- Glycolysis / Gluconeogenesis,MetaCyc:glycolysis I (from glucose 6-phosphate),MetaCyc:Rubisco shunt,MetaCyc:glycolysis IV,MetaCyc:glycolysis II (from fructose 6-phosphate): 1, 3
- PRPP synthesis: 1, 4
- ADN salvage,: 1, 1
- MetaCyc:chorismate biosynthesis from 3-dehydroquinate,Shikimate Pathway: 1, 2
- sulfur assimilation,MetaCyc:assimilatory sulfate reduction IV,MetaCyc:assimilatory sulfate reduction II: 1, 1
- UDP-galactose synthesis,MetaCyc:D-galactose detoxification,MetaCyc:UDP-alpha-D-galactose biosynthesis,MetaCyc:D-galactose degradation I (Leloir pathway),MetaCyc:stachyose degradation: 1, 1
- pyrophosphate recycling,Starch and sucrose metabolism,MetaCyc:sucrose degradation II (sucrose synthase),MetaCyc:UDP-alpha-D-glucose biosynthesis,MetaCyc:sucrose biosynthesis II,MetaCyc:stachyose degradation,Starch and sucrose metabolism: 1, 1
- starch synthesis,Starch and sucrose metabolism,MetaCyc:starch biosynthesis: 1, 6
- fatty acid synthesis,: 1, 5
- CDP-diacylglycerol synthesis, chloroplast: 1, 3
- phosphatidylglycerophosphate synthesis, chloroplast: 1, 2
- glycerolipid metabolism,MetaCyc:sulfoquinovosyl diacylglycerol biosynthesis: 1, 1
- oxylipin metabolism,MetaCyc:jasmonic acid biosynthesis,MetaCyc:alpha-linolenate metabolites biosynthesis,MetaCyc:traumatin and (Z)-3-hexen-1-yl acetate biosynthesis: 1, 4
- terpenoid backbone biosynthesis, MEP/DOXP pathway,terpenoid backbone biosynthesis,MetaCyc:methylerythritol phosphate pathway II: 1, 1
- terpenoid backbone biosynthesis, MEP/DOXP pathway,terpenoid backbone biosynthesis,MetaCyc:geranyl diphosphate biosynthesis,MetaCyc:trans, trans-farnesyl diphosphate biosynthesis: 1, 6
- terpenoid backbone biosynthesis,MetaCyc:trans, trans-farnesyl diphosphate biosynthesis,MetaCyc:polyisoprenoid biosynthesis: 1, 8
- terpenoid backbone biosynthesis,MetaCyc:geranylgeranyl diphosphate biosynthesis,MetaCyc:plaunotol biosynthesis: 1, 10
- porphyrin and chlorophyll metabolism,MetaCyc:3,8-divinyl-chlorophyllide a biosynthesis I (aerobic, light-dependent): 1, 1
- Carotenoid metabolism,MetaCyc:alpha-carotene biosynthesis,MetaCyc:lutein biosynthesis: 1, 1
- Carotenoid metabolism,MetaCyc:alpha-carotene biosynthesis: 1, 1
- Arginine and proline metabolism: 1, 0
- Alanine, aspartate and glutamate metabolism,MetaCyc:L-asparagine biosynthesis I: 1, 0
- Purine metabolism,pseudo reaction,Nucleotide metabolism,: 1, 0
- pseudo reaction,Nicotinate and nicotinamide metabolism,MetaCyc:NAD(P)/NADPH interconversion: 1, 0
- transport,ABA precursors: 1, 0
- export,ABA precursors: 1, 0
- transport,cytokinin biosynthesis: 1, 0
- transport,Riboflavin metabolism: 1, 0
- Pyruvate metabolism,Butanoate metabolism: 1, 0
- Alanine, aspartate and glutamate metabolism,Nitrogen metabolism,Arginine and proline metabolism: 1, 1
- porphyrin and chlorophyll metabolism,: 1, 4
- Nicotinate and nicotinamide metabolism,MetaCyc:NAD salvage (plants): 1, 1
- Purine metabolism,Nucleotide metabolism,MetaCyc:adenine and adenosine salvage II: 1, 1
- Alanine, aspartate and glutamate metabolism,Nitrogen metabolism,Arginine and proline metabolism,: 1, 0
- Alanine, aspartate and glutamate metabolism,MetaCyc:S-methyl-5-thio-alpha-D-ribose 1-phosphate degradation I: 1, 1
- Glutathione metabolism,MetaCyc:glutathione-peroxide redox reactions,MetaCyc:reactive oxygen species degradation: 1, 1
- Alanine, aspartate and glutamate metabolism,: 1, 1
- Purine metabolism,Sulfur metabolism,MetaCyc:sulfate activation for sulfonation,MetaCyc:assimilatory sulfate reduction IV: 1, 3
- Glycolysis / Gluconeogenesis,Pyruvate metabolism,MetaCyc:ethanol degradation II: 1, 1
- Glycolysis / Gluconeogenesis,Pyruvate metabolism,: 1, 0
- Plastoquinone biosynthesis,MetaCyc:L-tyrosine degradation I,MetaCyc:3-(4-hydroxyphenyl)pyruvate biosynthesis: 1, 5
- Glutathione metabolism,MetaCyc:gamma-glutamyl cycle (plant pathway),MetaCyc:glutathione degradation,MetaCyc:gamma-glutamyl cycle: 1, 2
- Pantothenate and CoA biosynthesis,: 1, 2
- Pyrimidine metabolism,Nucleotide metabolism,MetaCyc:pyrimidine salvage pathway: 1, 2
- Glycolysis / Gluconeogenesis,Pentose phosphate pathway,MetaCyc:glycolysis IV: 1, 0
- Inositol phosphate metabolism,MetaCyc:myo-inositol biosynthesis: 1, 2
- Glycine, serine and threonine metabolism,Glyoxylate and dicarboxylate metabolism,MetaCyc:photorespiration III,MetaCyc:photorespiration I: 1, 0
- Phenylalanine, tyrosine and tryptophan biosynthesis,: 1, 0
- Purine metabolism,Nucleotide metabolism,MetaCyc:purine deoxyribonucleosides salvage,MetaCyc:guanosine deoxyribonucleotides de novo biosynthesis I: 1, 3
- Nucleotide metabolism,Pyrimidine metabolism,MetaCyc:pyrimidine deoxyribonucleotide phosphorylation,MetaCyc:pyrimidine deoxyribonucleotides de novo biosynthesis I,MetaCyc:pyrimidine deoxyribonucleotides de novo biosynthesis II: 1, 3
- Nucleotide metabolism,Pyrimidine metabolism,MetaCyc:pyrimidine deoxyribonucleotide phosphorylation,MetaCyc:pyrimidine deoxyribonucleotides de novo biosynthesis I: 1, 3
- Nucleotide metabolism,Pyrimidine metabolism,MetaCyc:pyrimidine deoxyribonucleotides de novo biosynthesis I: 1, 3
- Pyruvate metabolism,MetaCyc:methylglyoxal degradation I,MetaCyc:methylglyoxal degradation VIII: 1, 1
- Glycine, serine and threonine metabolism,MetaCyc:glycine betaine biosynthesis III (plants): 1, 1
- Nicotinate and nicotinamide metabolism: 1, 1
- Thiamine metabolism,MetaCyc:hydroxymethylpyrimidine salvage: 1, 1
- Thiamine metabolism,MetaCyc:4-amino-2-methyl-5-diphosphomethylpyrimidine biosynthesis I,MetaCyc:hydroxymethylpyrimidine salvage: 1, 0
- Selenocompound metabolism,MetaCyc:selenate reduction: 1, 4
- Carotenoid biosynthesis,MetaCyc:trans-lycopene biosynthesis II (oxygenic phototrophs and green sulfur bacteria): 1, 1
- Glycine, serine and threonine metabolism,: 1, 0
- Starch and sucrose metabolism,Fructose and mannose metabolism: 1, 1
- terpenoid backbone biosynthesis,MetaCyc:nonaprenyl diphosphate biosynthesis I: 1, 0
- Plastoquinone biosynthesis,MetaCyc:nonaprenyl diphosphate biosynthesis II: 1, 2
- Selenocompound metabolism,: 1, 1
- Carotenoid metabolism,MetaCyc:trans-lycopene biosynthesis II (oxygenic phototrophs and green sulfur bacteria): 1, 1
- Pyruvate metabolism,Calvin-Benson cycle,MetaCyc:TCA cycle variation V (plant),MetaCyc:gluconeogenesis I: 1, 0
- Pyrimidine metabolism,Nucleotide metabolism,MetaCyc:pyrimidine deoxyribonucleotide phosphorylation,MetaCyc:pyrimidine deoxyribonucleotides de novo biosynthesis I,MetaCyc:pyrimidine deoxyribonucleotides de novo biosynthesis II: 1, 0
- Glyoxylate and dicarboxylate metabolism,MetaCyc:superoxide radicals degradation,MetaCyc:reactive oxygen species degradation: 1, 0
- Arginine and proline metabolism,Arginine and proline metabolism,MetaCyc:L-citrulline biosynthesis,MetaCyc:L-arginine degradation VI (arginase 2 pathway),MetaCyc:L-arginine degradation I (arginase pathway),MetaCyc:L-Ndelta-acetylornithine biosynthesis,MetaCyc:urea cycle,MetaCyc:putrescine biosynthesis III: 1, 1
- Pyrimidine metabolism,Nucleotide metabolism,MetaCyc:CMP phosphorylation,MetaCyc:pyrimidine ribonucleotides interconversion: 1, 0
- Ubiquinone and other terpenoid-quinone biosynthesis,Salicylic acid biosynthesis,MetaCyc:2-carboxy-1,4-naphthoquinol biosynthesis,MetaCyc:salicylate biosynthesis I,MetaCyc:1,4-dihydroxy-2-naphthoate biosynthesis II (plants),MetaCyc:salicylate biosynthesis II: 1, 2
- Starch and sucrose metabolism,MetaCyc:trehalose biosynthesis I: 1, 0
- Nucleotide metabolism,Pyrimidine metabolism,MetaCyc:pyrimidine nucleobases salvage I,MetaCyc:pyrimidine salvage pathway: 1, 1
- Ubiquinone and other terpenoid-quinone biosynthesis,Phylloquinone biosynthesis,MetaCyc:2-carboxy-1,4-naphthoquinol biosynthesis: 1, 1
- Thiamine metabolism,MetaCyc:4-amino-2-methyl-5-diphosphomethylpyrimidine biosynthesis I,MetaCyc:4-amino-2-methyl-5-diphosphomethylpyrimidine biosynthesis I: 1, 1
- Arginine and proline metabolism,MetaCyc:putrescine biosynthesis II,MetaCyc:putrescine biosynthesis I: 1, 2
- Pyruvate metabolism,MetaCyc:TCA cycle variation V (plant),MetaCyc:TCA cycle II (plants and fungi): 1, 0
- MetaCyc:acetyl-CoA biosynthesis from citrate: 1, 0
- Glycine, serine and threonine metabolism,Glyoxylate and dicarboxylate metabolism,: 1, 1
- Sulfur metabolism,MetaCyc:sulfite oxidation IV (sulfite oxidase): 1, 0
- Inositol phosphate metabolism,MetaCyc:1D-myo-inositol hexakisphosphate biosynthesis III (Spirodela polyrrhiza),MetaCyc:myo-inositol biosynthesis: 1, 0
- porphyrin and chlorophyll metabolism,MetaCyc:heme b biosynthesis I (aerobic): 1, 2
- Benzoate degradation,Pyruvate metabolism,Dioxin degradation,Xylene degradation,Degradation of aromatic compounds,: 1, 0
- Ascorbate and aldarate metabolism,Glutathione metabolism: 1, 1
- Porphyrin metabolism: 1, 3
- Alanine, aspartate and glutamate metabolism,Nitrogen metabolism,Arginine and proline metabolism,MetaCyc:L-glutamate degradation I,MetaCyc:L-alanine degradation II (to D-lactate): 1, 1
- Tryptophan metabolism,MetaCyc:serotonin and melatonin biosynthesis II,MetaCyc:serotonin and melatonin biosynthesis II: 1, 2
- Porphyrin metabolism,chlorophyll degradation: 1, 1
- Purine metabolism,Pentose phosphate pathway: 1, 1
- Monoterpenoid biosynthesis,MetaCyc:monoterpene biosynthesis: 1, 0
- Arginine and proline metabolism,MetaCyc:putrescine biosynthesis I: 1, 1
- Ascorbate and aldarate metabolism: 1, 0
- Fructose and mannose metabolism,Biosynthesis of various nucleotide sugars,: 1, 0
- Pyruvate metabolism,Calvin-Benson cycle: 1, 0
- Fructose and mannose metabolism,Biosynthesis of various nucleotide sugars,MetaCyc:GDP-mannose biosynthesis: 1, 0
- Vitamin B6 metabolism,MetaCyc:pyridoxal 5'-phosphate salvage II (plants): 1, 0
- Thiamine metabolism,MetaCyc:thiazole component of thiamine diphosphate biosynthesis III,Thiamine metabolism: 1, 1
- Monoterpenoid biosynthesis,: 1, 1
- Ubiquinone and other terpenoid-quinone biosynthesis: 1, 0
- MetaCyc:NADH repair (eukaryotes): 1, 1
- MetaCyc:NADPH repair (eukaryotes): 1, 1
- Galactose metabolism,Starch and sucrose metabolism: 1, 0
- Nicotinate and nicotinamide metabolism,MetaCyc:NAD(P)/NADPH interconversion: 1, 0
- Cysteine and methionine metabolism,MetaCyc:S-adenosyl-L-methionine biosynthesis,MetaCyc:ethene biosynthesis I (plants),MetaCyc:S-adenosyl-L-methionine salvage II,MetaCyc:L-methionine degradation I (to L-homocysteine): 1, 0
- Purine metabolism,Nucleotide metabolism,MetaCyc:adenine and adenosine salvage VI: 1, 0
- Arginine and proline metabolism,MetaCyc:L-citrulline biosynthesis,MetaCyc:L-arginine degradation VI (arginase 2 pathway),MetaCyc:L-arginine degradation I (arginase pathway),MetaCyc:L-ornithine biosynthesis II,MetaCyc:L-Ndelta-acetylornithine biosynthesis,MetaCyc:L-proline biosynthesis III (from L-ornithine): 1, 0
- glycerolipid metabolism,: 1, 0
- Purine metabolism,Nucleotide metabolism,MetaCyc:adenosine nucleotides degradation I,MetaCyc:guanosine ribonucleotides de novo biosynthesis: 1, 0
- Purine metabolism,Nucleotide metabolism,MetaCyc:guanosine nucleotides degradation I,MetaCyc:guanosine nucleotides degradation II: 1, 0
- Fructose and mannose metabolism,MetaCyc:GDP-mannose biosynthesis: 1, 0
- Pyrimidine metabolism,: 1, 0
- 2-Oxocarboxylic acid metabolism,MetaCyc:TCA cycle variation V (plant),MetaCyc:TCA cycle II (plants and fungi): 1, 0
- terpenoid backbone biosynthesis,MetaCyc:hexaprenyl diphosphate biosynthesis: 1, 0
- Glycine, serine and threonine metabolism,Cysteine and methionine metabolism,MetaCyc:homocysteine and cysteine interconversion: 1, 0
- terpenoid backbone biosynthesis,MetaCyc:heptaprenyl diphosphate biosynthesis: 1, 0
- Glycolysis / Gluconeogenesis,: 1, 0
- Glycolysis / Gluconeogenesis: 1, 0
- Glyoxylate and dicarboxylate metabolism: 1, 0
- Plastoquinone biosynthesis,MetaCyc:L-tyrosine degradation I,MetaCyc:vitamin E biosynthesis (tocopherols),MetaCyc:plastoquinol-9 biosynthesis I: 1, 1
- Glycolysis / Gluconeogenesis,Pyruvate metabolism,MetaCyc:glycolysis I (from glucose 6-phosphate),MetaCyc:gluconeogenesis I,MetaCyc:glycolysis II (from fructose 6-phosphate): 1, 0
- terpenoid backbone biosynthesis,MetaCyc:octaprenyl diphosphate biosynthesis: 1, 0
- Glutathione metabolism,: 1, 0
- Pyrimidine metabolism,Nucleotide metabolism,MetaCyc:pyrimidine deoxyribonucleotides de novo biosynthesis I,MetaCyc:pyrimidine deoxyribonucleotides dephosphorylation,MetaCyc:pyrimidine deoxyribonucleotides de novo biosynthesis II: 1, 0
- Nicotinate and nicotinamide metabolism,: 1, 0
- Inositol phosphate metabolism,MetaCyc:1D-myo-inositol hexakisphosphate biosynthesis III (Spirodela polyrrhiza): 1, 0
- Galactose metabolism,MetaCyc:D-galactose detoxification,MetaCyc:D-galactose degradation I (Leloir pathway),MetaCyc:stachyose degradation: 1, 0
- Pyrimidine metabolism,Nucleotide metabolism,MetaCyc:pyrimidine ribonucleosides salvage II,MetaCyc:pyrimidine ribonucleosides salvage I: 1, 0
- MetaCyc:urea degradation II: 1, 0
- 2-Oxocarboxylic acid metabolism,Arginine and proline metabolism,MetaCyc:L-ornithine biosynthesis I: 1, 0
- Fructose and mannose metabolism,Biosynthesis of various nucleotide sugars,MetaCyc:GDP-L-fucose biosynthesis I (from GDP-D-mannose): 1, 1
- Pentose phosphate pathway,MetaCyc:glucose and glucose-1-phosphate degradation: 1, 0
- Alanine, aspartate and glutamate metabolism,Cyanoamino acid metabolism,MetaCyc:L-asparagine degradation I: 1, 0
- Purine metabolism,Nucleotide metabolism,MetaCyc:guanine and guanosine salvage III: 1, 0
- Fructose and mannose metabolism,: 1, 0
- Alanine, aspartate and glutamate metabolism,Tyrosine metabolism,Butanoate metabolism,Nicotinate and nicotinamide metabolism,MetaCyc:4-aminobutanoate degradation IV,MetaCyc:L-glutamate degradation IV,MetaCyc:4-aminobutanoate degradation I: 1, 0
- Porphyrin metabolism,: 1, 0
- Galactose metabolism,MetaCyc:D-galactose degradation I (Leloir pathway),MetaCyc:stachyose degradation: 1, 0
- MetaCyc:NAD(P)/NADPH interconversion: 1, 0
- Cyanoamino acid metabolism,MetaCyc:cyanide detoxification I,MetaCyc:cyanide degradation,HCN detoxification: 1, 0
- Fructose and mannose metabolism,MetaCyc:GDP-mannose biosynthesis,MetaCyc:mannitol degradation II,MetaCyc:mannitol biosynthesis,MetaCyc:D-mannose degradation I: 1, 0
- Cyanoamino acid metabolism,MetaCyc:cyanide detoxification I,HCN detoxification: 1, 0
- glycerolipid metabolism,MetaCyc:glycerol degradation I: 1, 0
- Purine metabolism,Nucleotide metabolism,MetaCyc:adenosine nucleotides degradation I: 1, 0
- Glycine, serine and threonine metabolism,MetaCyc:L-serine biosynthesis II: 1, 0
- Pentose phosphate pathway,: 1, 0
- Alanine, aspartate and glutamate metabolism,Butanoate metabolism,MetaCyc:L-glutamate degradation IV,MetaCyc:4-aminobutanoate degradation I: 1, 0
- MetaCyc:trehalose biosynthesis I: 1, 0
- Alanine, aspartate and glutamate metabolism,Butanoate metabolism,MetaCyc:L-glutamate degradation IV: 1, 0
- Glycine, serine and threonine metabolism,MetaCyc:glycine biosynthesis: 1, 0
- Cysteine and methionine metabolism,MetaCyc:S-adenosyl-L-methionine salvage II,MetaCyc:L-methionine degradation I (to L-homocysteine): 1, 0
- Galactose metabolism,MetaCyc:D-galactose detoxification,MetaCyc:stachyose degradation: 1, 0
- Propanoate metabolism,: 1, 0
- Salicylic acid biosynthesis: 1, 0
- pseudo reaction,Strigol biosynthesis: 1, 0
- Phylloquinone biosynthesis,MetaCyc:2-carboxy-1,4-naphthoquinol biosynthesis,MetaCyc:1,4-dihydroxy-2-naphthoate biosynthesis II (plants): 1, 0
- Riboflavin metabolism,Riboflavin metabolism: 1, 0
- MetaCyc:vitamin E biosynthesis (tocopherols): 1, 0
- exchange,HCN detoxification: 1, 0
- transport,chlorophyll degradation: 1, 0
- export,Selenocompound metabolism: 1, 0
- MetaCyc:serotonin and melatonin biosynthesis II: 1, 1
- MetaCyc:thiamine diphosphate biosynthesis IV (eukaryotes),Thiamine metabolism: 1, 1

Biomass reaction Carbon limiting biomass: 227.347 Starch, X+2 glucose units [chloroplast] + 2.27742 Maltose [cytosol] + 33.8494 D-Glucose [cytosol] + 0.58559 Adenosine triphosphate [cytosol] + 0.61307 Uridine triphosphate [cytosol] + 45.3982 Sucrose [cytosol] + 14.7742 D-Fructose [cytosol] + 1.15818 Trehalose [cytosol] + 363.883 Cellulose, 2 repeat units [cytosol] + 1.30199 Succinate [mitochondrion] + 77.5839 Fumarate [mitochondrion] + 38.112 Malate [mitochondrion] + 0.31189 Shikimate [chloroplast] + 779.97 Malonyl-acyl-carrier-protein [chloroplast] + 14.6073 L-Ornithine [chloroplast] + 45.7267 L-Glutamine [cytosol] + 90.6841 L-Aspartate [cytosol] + 103.376 L-Glutamate [cytosol] + 61.8204 L-Asparagine [cytosol] + 132.782 L-Serine [cytosol] + 27.9121 L-Cysteine [cytosol] + 0.15305 4-Aminobutyrate [cytosol] + 125.429 L-Threonine [cytosol] + 245.77 Glycine [cytosol] + 30.3798 L-Methionine [cytosol] + 5.53164 Urea [mitochondrion] + 96.8832 L-Proline [cytosol] + 0.49638 Cytidine triphosphate [cytosol] + 0.40478 Guanosine triphosphate [cytosol] + 0.68091 2-Deoxyadenosine 5-triphosphate [cytosol] + 0.40366 2-Deoxycytidine 5-triphosphate [cytosol] + 0.37141 2-Deoxyguanosine 5-triphosphate [cytosol] + 0.69281 2-Deoxythymidine 5-triphosphate [cytosol] + 207.461 L-Alanine [cytosol] + 64.1977 L-Arginine [cytosol] + 92.8976 L-Lysine [cytosol] + 29.8197 L-Histidine [cytosol] + 80.5717 L-Isoleucine [cytosol] + 142.422 L-Leucine [cytosol] + 59.6508 L-Phenylalanine [cytosol] + 15.0859 L-Tryptophan [cytosol] + 42.3346 L-Tyrosine [cytosol] + 131.213 L-Valine [cytosol] => 2673.89 H+ [chloroplast] + 779.97 Acyl-carrier protein [chloroplast]

Biomass reaction Nitrogen limiting biomass: 335.543 Starch, X+2 glucose units [chloroplast] + 5.37965 Maltose [cytosol] + 23.5392 D-Glucose [cytosol] + 0.62086 Adenosine triphosphate [cytosol] + 0.65 Uridine triphosphate [cytosol] + 87.0151 Sucrose [cytosol] + 10.6691 D-Fructose [cytosol] + 2.82436 Trehalose [cytosol] + 363.883 Cellulose, 2 repeat units [cytosol] + 1.62992 Succinate [mitochondrion] + 11.5874 Fumarate [mitochondrion] + 10.8986 Malate [mitochondrion] + 0.19059 Shikimate [chloroplast] + 826.957 Malonyl-acyl-carrier-protein [chloroplast] + 9.64682 L-Ornithine [chloroplast] + 84.1204 L-Glutamine [cytosol] + 154.489 L-Aspartate [cytosol] + 176.895 L-Glutamate [cytosol] + 110.85 L-Asparagine [cytosol] + 224.023 L-Serine [cytosol] + 47.3624 L-Cysteine [cytosol] + 0.58323 4-Aminobutyrate [cytosol] + 204.616 L-Threonine [cytosol] + 415.158 Glycine [cytosol] + 51.8182 L-Methionine [cytosol] + 10.3653 Urea [mitochondrion] + 164.003 L-Proline [cytosol] + 0.52628 Cytidine triphosphate [cytosol] + 0.42916 Guanosine triphosphate [cytosol] + 0.72193 2-Deoxyadenosine 5-triphosphate [cytosol] + 0.42798 2-Deoxycytidine 5-triphosphate [cytosol] + 0.39378 2-Deoxyguanosine 5-triphosphate [cytosol] + 0.73455 2-Deoxythymidine 5-triphosphate [cytosol] + 351.016 L-Alanine [cytosol] + 142.535 L-Arginine [cytosol] + 159.107 L-Lysine [cytosol] + 50.5994 L-Histidine [cytosol] + 136.842 L-Isoleucine [cytosol] + 241.743 L-Leucine [cytosol] + 101.656 L-Phenylalanine [cytosol] + 26.6481 L-Tryptophan [cytosol] + 71.7365 L-Tyrosine [cytosol] + 222.618 L-Valine [cytosol] => 5581.92 H+ [chloroplast] + 826.957 Acyl-carrier protein [chloroplast]